Pathway: Metabolic pathways - Halomonas sp. NyZ770 (part 1 of 5)
KEGG pathway hany01100
Organism: Halomonas sp. NyZ770 (Prokaryotes > Bacteria > other Gammaproteobacteria > Halomonas)
Genes are placed on KEGG's reference pathway by orthology. The organism may not use every step.
Only part of this genome's gene assignments is listed here.
Class: Pathway map

Fatty acid biosynthesis, elongation (module M00083, complete in this genome):
1. Acetyl-[acyl-carrier protein] + Malonyl-[acyl-carrier protein] <=> Acetoacetyl-[acp]. Acetyl-[acyl-carrier protein] + Malonyl-[acyl-carrier protein] <=> Acetoacetyl-[acp] + CO2 + Acyl-carrier protein (R04355, EC 2.3.1.179, 2.3.1.41). Catalysed by 3-oxoacyl-[acyl-carrier-protein] synthase I: fabB (LG409_00740); 3-oxoacyl-[acyl-carrier-protein] synthase II: fabF (LG409_07340).
2. Acetoacetyl-[acp] <=> (3R)-3-Hydroxybutanoyl-[acyl-carrier protein]. Reaction R04533.
3. (3R)-3-Hydroxybutanoyl-[acyl-carrier protein] <=> But-2-enoyl-[acyl-carrier protein]. (3R)-3-Hydroxybutanoyl-[acyl-carrier protein] <=> But-2-enoyl-[acyl-carrier protein] + H2O (R04428, EC 4.2.1.59). Catalysed by 3-hydroxyacyl-[acyl-carrier protein] dehydratase / trans-2-decenoyl-[acyl-carrier protein] isomerase: fabA (LG409_00745); 3-hydroxyacyl-[acyl-carrier-protein] dehydratase: fabZ (LG409_15570).
4. But-2-enoyl-[acyl-carrier protein] <=> Butyryl-[acp]. Butyryl-[acp] + NAD+ <=> But-2-enoyl-[acyl-carrier protein] + NADH + H+ (R04429, EC 1.3.1.9). Catalysed by enoyl-[acyl-carrier protein] reductase / trans-2-enoyl-CoA reductase (NAD+): LG409_04745.
5. Butyryl-[acp] + Malonyl-[acyl-carrier protein] <=> 3-Oxohexanoyl-[acp]. Butyryl-[acp] + Malonyl-[acyl-carrier protein] <=> 3-Oxohexanoyl-[acp] + CO2 + Acyl-carrier protein (R04952, EC 2.3.1.179, 2.3.1.41). Catalysed by 3-oxoacyl-[acyl-carrier-protein] synthase I: fabB; 3-oxoacyl-[acyl-carrier-protein] synthase II: fabF.
6. 3-Oxohexanoyl-[acp] <=> (3R)-3-Hydroxyhexanoyl-[acyl-carrier protein]. Reaction R04953.
7. (3R)-3-Hydroxyhexanoyl-[acyl-carrier protein] <=> trans-Hex-2-enoyl-[acp]. (3R)-3-Hydroxyhexanoyl-[acyl-carrier protein] <=> trans-Hex-2-enoyl-[acp] + H2O (R04954, EC 4.2.1.59). Catalysed by 3-hydroxyacyl-[acyl-carrier protein] dehydratase / trans-2-decenoyl-[acyl-carrier protein] isomerase: fabA; 3-hydroxyacyl-[acyl-carrier-protein] dehydratase: fabZ.
8. trans-Hex-2-enoyl-[acp] <=> Hexanoyl-[acp]. Hexanoyl-[acp] + NAD+ <=> trans-Hex-2-enoyl-[acp] + NADH + H+ (R04955, EC 1.3.1.9). Catalysed by enoyl-[acyl-carrier protein] reductase / trans-2-enoyl-CoA reductase (NAD+): LG409_04745.
9. Hexanoyl-[acp] + Malonyl-[acyl-carrier protein] <=> 3-Oxooctanoyl-[acp]. Hexanoyl-[acp] + Malonyl-[acyl-carrier protein] <=> 3-Oxooctanoyl-[acp] + CO2 + Acyl-carrier protein (R04957, EC 2.3.1.179, 2.3.1.41). Catalysed by 3-oxoacyl-[acyl-carrier-protein] synthase I: fabB; 3-oxoacyl-[acyl-carrier-protein] synthase II: fabF.
10. 3-Oxooctanoyl-[acp] <=> (3R)-3-Hydroxyoctanoyl-[acyl-carrier protein]. Reaction R04536.
11. (3R)-3-Hydroxyoctanoyl-[acyl-carrier protein] <=> trans-Oct-2-enoyl-[acp]. (3R)-3-Hydroxyoctanoyl-[acyl-carrier protein] <=> trans-Oct-2-enoyl-[acp] + H2O (R04537, EC 4.2.1.59). Catalysed by 3-hydroxyacyl-[acyl-carrier protein] dehydratase / trans-2-decenoyl-[acyl-carrier protein] isomerase: fabA; 3-hydroxyacyl-[acyl-carrier-protein] dehydratase: fabZ.
12. trans-Oct-2-enoyl-[acp] <=> Octanoyl-[acp]. Octanoyl-[acp] + NAD+ <=> trans-Oct-2-enoyl-[acp] + NADH + H+ (R04958, EC 1.3.1.9). Catalysed by enoyl-[acyl-carrier protein] reductase / trans-2-enoyl-CoA reductase (NAD+): LG409_04745.
13. Octanoyl-[acp] + Malonyl-[acyl-carrier protein] <=> 3-Oxodecanoyl-[acp]. Octanoyl-[acp] + Malonyl-[acyl-carrier protein] <=> 3-Oxodecanoyl-[acp] + CO2 + Acyl-carrier protein (R04960, EC 2.3.1.179, 2.3.1.41). Catalysed by 3-oxoacyl-[acyl-carrier-protein] synthase I: fabB; 3-oxoacyl-[acyl-carrier-protein] synthase II: fabF.
14. 3-Oxodecanoyl-[acp] <=> (3R)-3-Hydroxydecanoyl-[acyl-carrier protein]. Reaction R04534.
15. (3R)-3-Hydroxydecanoyl-[acyl-carrier protein] <=> trans-Dec-2-enoyl-[acp]. (3R)-3-Hydroxydecanoyl-[acyl-carrier protein] <=> trans-Dec-2-enoyl-[acp] + H2O (R04535, EC 4.2.1.59). Catalysed by 3-hydroxyacyl-[acyl-carrier protein] dehydratase / trans-2-decenoyl-[acyl-carrier protein] isomerase: fabA; 3-hydroxyacyl-[acyl-carrier-protein] dehydratase: fabZ.
16. trans-Dec-2-enoyl-[acp] <=> Decanoyl-[acp]. Decanoyl-[acp] + NAD+ <=> trans-Dec-2-enoyl-[acp] + NADH + H+ (R04961, EC 1.3.1.9). Catalysed by enoyl-[acyl-carrier protein] reductase / trans-2-enoyl-CoA reductase (NAD+): LG409_04745.
17. Decanoyl-[acp] + Malonyl-[acyl-carrier protein] <=> 3-Oxododecanoyl-[acp]. Decanoyl-[acp] + Malonyl-[acyl-carrier protein] <=> 3-Oxododecanoyl-[acp] + CO2 + Acyl-carrier protein (R04963, EC 2.3.1.179, 2.3.1.41). Catalysed by 3-oxoacyl-[acyl-carrier-protein] synthase I: fabB; 3-oxoacyl-[acyl-carrier-protein] synthase II: fabF.
18. 3-Oxododecanoyl-[acp] <=> (3R)-3-Hydroxydodecanoyl-[acyl-carrier protein]. Reaction R04964.
19. (3R)-3-Hydroxydodecanoyl-[acyl-carrier protein] <=> trans-Dodec-2-enoyl-[acp]. (3R)-3-Hydroxydodecanoyl-[acyl-carrier protein] <=> trans-Dodec-2-enoyl-[acp] + H2O (R04965, EC 4.2.1.59). Catalysed by 3-hydroxyacyl-[acyl-carrier protein] dehydratase / trans-2-decenoyl-[acyl-carrier protein] isomerase: fabA; 3-hydroxyacyl-[acyl-carrier-protein] dehydratase: fabZ.
20. trans-Dodec-2-enoyl-[acp] <=> Dodecanoyl-[acyl-carrier protein]. Dodecanoyl-[acyl-carrier protein] + NAD+ <=> trans-Dodec-2-enoyl-[acp] + NADH + H+ (R04724, EC 1.3.1.9). Catalysed by enoyl-[acyl-carrier protein] reductase / trans-2-enoyl-CoA reductase (NAD+): LG409_04745.
21. Dodecanoyl-[acyl-carrier protein] + Malonyl-[acyl-carrier protein] <=> 3-Oxotetradecanoyl-[acp]. Dodecanoyl-[acyl-carrier protein] + Malonyl-[acyl-carrier protein] <=> 3-Oxotetradecanoyl-[acp] + CO2 + Acyl-carrier protein (R04726, EC 2.3.1.179, 2.3.1.41). Catalysed by 3-oxoacyl-[acyl-carrier-protein] synthase I: fabB; 3-oxoacyl-[acyl-carrier-protein] synthase II: fabF.
22. 3-Oxotetradecanoyl-[acp] <=> (3R)-3-Hydroxytetradecanoyl-[acyl-carrier protein]. Reaction R04566.
23. (3R)-3-Hydroxytetradecanoyl-[acyl-carrier protein] <=> trans-Tetradec-2-enoyl-[acp]. (3R)-3-Hydroxytetradecanoyl-[acyl-carrier protein] <=> trans-Tetradec-2-enoyl-[acp] + H2O (R04568, EC 4.2.1.59). Catalysed by 3-hydroxyacyl-[acyl-carrier protein] dehydratase / trans-2-decenoyl-[acyl-carrier protein] isomerase: fabA; 3-hydroxyacyl-[acyl-carrier-protein] dehydratase: fabZ.
24. trans-Tetradec-2-enoyl-[acp] <=> Tetradecanoyl-[acp]. Tetradecanoyl-[acp] + NAD+ <=> trans-Tetradec-2-enoyl-[acp] + NADH + H+ (R04966, EC 1.3.1.9). Catalysed by enoyl-[acyl-carrier protein] reductase / trans-2-enoyl-CoA reductase (NAD+): LG409_04745.
25. Tetradecanoyl-[acp] + Malonyl-[acyl-carrier protein] <=> 3-Oxohexadecanoyl-[acp]. Tetradecanoyl-[acp] + Malonyl-[acyl-carrier protein] <=> 3-Oxohexadecanoyl-[acp] + CO2 + Acyl-carrier protein (R04968, EC 2.3.1.179, 2.3.1.41). Catalysed by 3-oxoacyl-[acyl-carrier-protein] synthase I: fabB; 3-oxoacyl-[acyl-carrier-protein] synthase II: fabF.
26. 3-Oxohexadecanoyl-[acp] <=> (3R)-3-Hydroxypalmitoyl-[acyl-carrier protein]. Reaction R04543.
27. (3R)-3-Hydroxypalmitoyl-[acyl-carrier protein] <=> trans-Hexadec-2-enoyl-[acp]. (3R)-3-Hydroxypalmitoyl-[acyl-carrier protein] <=> trans-Hexadec-2-enoyl-[acp] + H2O (R04544, EC 4.2.1.59). Catalysed by 3-hydroxyacyl-[acyl-carrier protein] dehydratase / trans-2-decenoyl-[acyl-carrier protein] isomerase: fabA; 3-hydroxyacyl-[acyl-carrier-protein] dehydratase: fabZ.
28. trans-Hexadec-2-enoyl-[acp] <=> Hexadecanoyl-[acp]. Hexadecanoyl-[acp] + NAD+ <=> trans-Hexadec-2-enoyl-[acp] + NADH + H+ (R04969, EC 1.3.1.9). Catalysed by enoyl-[acyl-carrier protein] reductase / trans-2-enoyl-CoA reductase (NAD+): LG409_04745.

beta-Oxidation (module M00087, complete in this genome):
1. Palmitoyl-CoA <=> trans-Hexadec-2-enoyl-CoA. Reaction R01279.
2. trans-Hexadec-2-enoyl-CoA <=> (S)-3-Hydroxyhexadecanoyl-CoA. (S)-3-Hydroxyhexadecanoyl-CoA <=> trans-Hexadec-2-enoyl-CoA + H2O (R04738, EC 4.2.1.17). Catalysed by 3-hydroxyacyl-CoA dehydrogenase / enoyl-CoA hydratase / 3-hydroxybutyryl-CoA epimerase / enoyl-CoA isomerase: fadB (LG409_11015).
3. (S)-3-Hydroxyhexadecanoyl-CoA <=> 3-Oxopalmitoyl-CoA. (S)-3-Hydroxyhexadecanoyl-CoA + NAD+ <=> 3-Oxopalmitoyl-CoA + NADH + H+ (R04737, EC 1.1.1.35). Catalysed by 3-hydroxyacyl-CoA dehydrogenase / enoyl-CoA hydratase / 3-hydroxybutyryl-CoA epimerase / enoyl-CoA isomerase: fadB.
4. 3-Oxopalmitoyl-CoA <=> Tetradecanoyl-CoA + Acetyl-CoA. Tetradecanoyl-CoA + Acetyl-CoA <=> CoA + 3-Oxopalmitoyl-CoA (R03991, EC 2.3.1.16). Catalysed by acetyl-CoA acyltransferase: fadA (LG409_11010).
5. Tetradecanoyl-CoA <=> trans-Tetradec-2-enoyl-CoA. Reaction R03990.
6. trans-Tetradec-2-enoyl-CoA <=> (S)-3-Hydroxytetradecanoyl-CoA. (S)-3-Hydroxytetradecanoyl-CoA <=> trans-Tetradec-2-enoyl-CoA + H2O (R04740, EC 4.2.1.17). Catalysed by 3-hydroxyacyl-CoA dehydrogenase / enoyl-CoA hydratase / 3-hydroxybutyryl-CoA epimerase / enoyl-CoA isomerase: fadB.
7. (S)-3-Hydroxytetradecanoyl-CoA <=> 3-Oxotetradecanoyl-CoA. (S)-3-Hydroxytetradecanoyl-CoA + NAD+ <=> 3-Oxotetradecanoyl-CoA + NADH (R04739, EC 1.1.1.35). Catalysed by 3-hydroxyacyl-CoA dehydrogenase / enoyl-CoA hydratase / 3-hydroxybutyryl-CoA epimerase / enoyl-CoA isomerase: fadB.
8. 3-Oxotetradecanoyl-CoA <=> Lauroyl-CoA + Acetyl-CoA. Lauroyl-CoA + Acetyl-CoA <=> CoA + 3-Oxotetradecanoyl-CoA (R03858, EC 2.3.1.16). Catalysed by acetyl-CoA acyltransferase: fadA.
9. Lauroyl-CoA <=> 2-trans-Dodecenoyl-CoA. Reaction R03857.
10. 2-trans-Dodecenoyl-CoA <=> (S)-3-Hydroxydodecanoyl-CoA. (S)-3-Hydroxydodecanoyl-CoA <=> 2-trans-Dodecenoyl-CoA + H2O (R04170, EC 4.2.1.17). Catalysed by 3-hydroxyacyl-CoA dehydrogenase / enoyl-CoA hydratase / 3-hydroxybutyryl-CoA epimerase / enoyl-CoA isomerase: fadB.
11. (S)-3-Hydroxydodecanoyl-CoA <=> 3-Oxododecanoyl-CoA. (S)-3-Hydroxydodecanoyl-CoA + NAD+ <=> 3-Oxododecanoyl-CoA + NADH + H+ (R04741, EC 1.1.1.35). Catalysed by 3-hydroxyacyl-CoA dehydrogenase / enoyl-CoA hydratase / 3-hydroxybutyryl-CoA epimerase / enoyl-CoA isomerase: fadB.
12. 3-Oxododecanoyl-CoA <=> Decanoyl-CoA + Acetyl-CoA. Decanoyl-CoA + Acetyl-CoA <=> CoA + 3-Oxododecanoyl-CoA (R04742, EC 2.3.1.16). Catalysed by acetyl-CoA acyltransferase: fadA.
13. Decanoyl-CoA <=> trans-Dec-2-enoyl-CoA. Reaction R04754.
14. trans-Dec-2-enoyl-CoA <=> (S)-Hydroxydecanoyl-CoA. (S)-Hydroxydecanoyl-CoA <=> trans-Dec-2-enoyl-CoA + H2O (R04744, EC 4.2.1.17). Catalysed by 3-hydroxyacyl-CoA dehydrogenase / enoyl-CoA hydratase / 3-hydroxybutyryl-CoA epimerase / enoyl-CoA isomerase: fadB.
15. (S)-Hydroxydecanoyl-CoA <=> 3-Oxodecanoyl-CoA. Reaction R04743.
16. 3-Oxodecanoyl-CoA <=> Octanoyl-CoA + Acetyl-CoA. Octanoyl-CoA + Acetyl-CoA <=> CoA + 3-Oxodecanoyl-CoA (R03778, EC 2.3.1.16). Catalysed by acetyl-CoA acyltransferase: fadA.
17. Octanoyl-CoA <=> trans-Oct-2-enoyl-CoA. Reaction R03777.
18. trans-Oct-2-enoyl-CoA <=> (S)-3-Hydroxyoctanoyl-CoA. (S)-3-Hydroxyoctanoyl-CoA <=> trans-Oct-2-enoyl-CoA + H2O (R04746, EC 4.2.1.17). Catalysed by 3-hydroxyacyl-CoA dehydrogenase / enoyl-CoA hydratase / 3-hydroxybutyryl-CoA epimerase / enoyl-CoA isomerase: fadB.
19. (S)-3-Hydroxyoctanoyl-CoA <=> 3-Oxooctanoyl-CoA. (S)-3-Hydroxyoctanoyl-CoA + NAD+ <=> 3-Oxooctanoyl-CoA + NADH + H+ (R04745, EC 1.1.1.35). Catalysed by 3-hydroxyacyl-CoA dehydrogenase / enoyl-CoA hydratase / 3-hydroxybutyryl-CoA epimerase / enoyl-CoA isomerase: fadB.
20. 3-Oxooctanoyl-CoA <=> Hexanoyl-CoA + Acetyl-CoA. Hexanoyl-CoA + Acetyl-CoA <=> CoA + 3-Oxooctanoyl-CoA (R04747, EC 2.3.1.16). Catalysed by acetyl-CoA acyltransferase: fadA.
21. Hexanoyl-CoA <=> trans-Hex-2-enoyl-CoA. Reaction R04751.
22. trans-Hex-2-enoyl-CoA <=> (S)-Hydroxyhexanoyl-CoA. (S)-Hydroxyhexanoyl-CoA <=> trans-Hex-2-enoyl-CoA + H2O (R04749, EC 4.2.1.17). Catalysed by 3-hydroxyacyl-CoA dehydrogenase / enoyl-CoA hydratase / 3-hydroxybutyryl-CoA epimerase / enoyl-CoA isomerase: fadB.
23. (S)-Hydroxyhexanoyl-CoA <=> 3-Oxohexanoyl-CoA. (S)-Hydroxyhexanoyl-CoA + NAD+ <=> 3-Oxohexanoyl-CoA + NADH + H+ (R04748, EC 1.1.1.35). Catalysed by 3-hydroxyacyl-CoA dehydrogenase / enoyl-CoA hydratase / 3-hydroxybutyryl-CoA epimerase / enoyl-CoA isomerase: fadB.
24. 3-Oxohexanoyl-CoA <=> Butanoyl-CoA + Acetyl-CoA. Acetyl-CoA + Butanoyl-CoA <=> CoA + 3-Oxohexanoyl-CoA (R01177, EC 2.3.1.16). Catalysed by acetyl-CoA acyltransferase: fadA.
25. Butanoyl-CoA <=> Crotonoyl-CoA. Reaction R01175.
26. Crotonoyl-CoA <=> (S)-3-Hydroxybutanoyl-CoA. (S)-3-Hydroxybutanoyl-CoA <=> Crotonoyl-CoA + H2O (R03026, EC 4.2.1.17). Catalysed by 3-hydroxyacyl-CoA dehydrogenase / enoyl-CoA hydratase / 3-hydroxybutyryl-CoA epimerase / enoyl-CoA isomerase: fadB.
27. (S)-3-Hydroxybutanoyl-CoA <=> Acetoacetyl-CoA. (S)-3-Hydroxybutanoyl-CoA + NAD+ <=> Acetoacetyl-CoA + NADH + H+ (R01975, EC 1.1.1.35). Catalysed by 3-hydroxyacyl-CoA dehydrogenase / enoyl-CoA hydratase / 3-hydroxybutyryl-CoA epimerase / enoyl-CoA isomerase: fadB.
28. Acetoacetyl-CoA <=> Acetyl-CoA. 2 Acetyl-CoA <=> CoA + Acetoacetyl-CoA (R00238, EC 2.3.1.16). Catalysed by acetyl-CoA acyltransferase: fadA.

Heme biosynthesis, plants and bacteria, glutamate => heme (module M00121, complete in this genome):
1. L-Glutamate <=> L-Glutamyl-tRNA(Glu). tRNA(Glu) + L-Glutamate + ATP <=> L-Glutamyl-tRNA(Glu) + Diphosphate + AMP (R05578, EC 6.1.1.17). Catalysed by glutamyl-tRNA synthetase: gltX (LG409_12930).
2. L-Glutamyl-tRNA(Glu) <=> (S)-4-Amino-5-oxopentanoate. L-Glutamyl-tRNA(Glu) + NADPH + H+ <=> (S)-4-Amino-5-oxopentanoate + tRNA(Glu) + NADP+ (R04109, EC 1.2.1.70). Catalysed by glutamyl-tRNA reductase: hemA (LG409_11715).
3. (S)-4-Amino-5-oxopentanoate <=> 5-Aminolevulinate. 5-Aminolevulinate <=> (S)-4-Amino-5-oxopentanoate (R02272, EC 5.4.3.8). Catalysed by glutamate-1-semialdehyde 2,1-aminomutase: hemL (LG409_18545).
4. 5-Aminolevulinate <=> Porphobilinogen. 2 5-Aminolevulinate <=> Porphobilinogen + 2 H2O (R00036, EC 4.2.1.24). Catalysed by porphobilinogen synthase: hemB (LG409_03105).
5. Porphobilinogen <=> Hydroxymethylbilane. 4 Porphobilinogen + H2O <=> Hydroxymethylbilane + 4 Ammonia (R00084, EC 2.5.1.61). Catalysed by hydroxymethylbilane synthase: hemC (LG409_17980).
6. Hydroxymethylbilane <=> Uroporphyrinogen III. Reaction R03165.
7. Uroporphyrinogen III <=> Coproporphyrinogen III. Uroporphyrinogen III <=> Coproporphyrinogen III + 4 CO2 (R03197, EC 4.1.1.37). Catalysed by uroporphyrinogen decarboxylase: hemE (LG409_17600).
8. Coproporphyrinogen III <=> Protoporphyrinogen IX. Coproporphyrinogen III + Oxygen <=> Protoporphyrinogen IX + 2 CO2 + 2 H2O (R03220, EC 1.3.3.3). Catalysed by coproporphyrinogen III oxidase: hemF (LG409_14995). Alternatively: Coproporphyrinogen III + 2 S-Adenosyl-L-methionine <=> Protoporphyrinogen IX + 2 CO2 + 2 L-Methionine + 2 5'-Deoxyadenosine (R06895, EC 1.3.98.3). Catalysed by oxygen-independent coproporphyrinogen III oxidase: hemN (LG409_03390).
9. Protoporphyrinogen IX <=> Protoporphyrin. Protoporphyrinogen IX + 3 Acceptor <=> Protoporphyrin + 3 Reduced acceptor (R12605, EC 1.3.99.-). Catalysed by protoporphyrinogen IX oxidase: hemJ (LG409_18535).
10. Protoporphyrin <=> Heme. Protoporphyrin + Fe2+ <=> Heme + 2 H+ (R00310, EC 4.98.1.1). Catalysed by protoporphyrin/coproporphyrin ferrochelatase: hemH (LG409_05560).

Valine/isoleucine biosynthesis, pyruvate => valine / 2-oxobutanoate => isoleucine (module M00019, complete in this genome):
1. Pyruvate <=> (S)-2-Acetolactate. (S)-2-Acetolactate + CO2 <=> 2 Pyruvate (R00226, EC 2.2.1.6). Catalysed by acetolactate synthase I/III small subunit: ilvN (LG409_02410).
2. (S)-2-Acetolactate <=> 3-Hydroxy-3-methyl-2-oxobutanoic acid (R05071, EC 1.1.1.86). Catalysed by ketol-acid reductoisomerase: ilvC (LG409_02420).
3. 3-Hydroxy-3-methyl-2-oxobutanoic acid => (R)-2,3-Dihydroxy-3-methylbutanoate. (R)-2,3-Dihydroxy-3-methylbutanoate + NADP+ <=> 3-Hydroxy-3-methyl-2-oxobutanoic acid + NADPH + H+ (R04440, EC 1.1.1.86). Catalysed by ketol-acid reductoisomerase: ilvC.
  Alternative to steps 2-3: (S)-2-Acetolactate => (R)-2,3-Dihydroxy-3-methylbutanoate. (R)-2,3-Dihydroxy-3-methylbutanoate + NADP+ <=> (S)-2-Acetolactate + NADPH + H+ (R04439, EC 1.1.1.86). Catalysed by ketol-acid reductoisomerase: ilvC.
4. (R)-2,3-Dihydroxy-3-methylbutanoate <=> 3-Methyl-2-oxobutanoic acid. (R)-2,3-Dihydroxy-3-methylbutanoate <=> 3-Methyl-2-oxobutanoic acid + H2O (R04441, EC 4.2.1.9). Catalysed by dihydroxy-acid dehydratase: ilvD (LG409_05920).
5. 3-Methyl-2-oxobutanoic acid <=> L-Valine. Reaction R01214.
6. New starting compound: 2-Oxobutanoate <=> (S)-2-Aceto-2-hydroxybutanoate. Pyruvate + 2-Oxobutanoate <=> (S)-2-Aceto-2-hydroxybutanoate + CO2 (R08648, EC 2.2.1.6). Catalysed by acetolactate synthase I/III small subunit: ilvN.
7. (S)-2-Aceto-2-hydroxybutanoate <=> (R)-3-Hydroxy-3-methyl-2-oxopentanoate (R05069, EC 1.1.1.86). Catalysed by ketol-acid reductoisomerase: ilvC.
8. (R)-3-Hydroxy-3-methyl-2-oxopentanoate => (R)-2,3-Dihydroxy-3-methylpentanoate. (R)-2,3-Dihydroxy-3-methylpentanoate + NADP+ <=> (R)-3-Hydroxy-3-methyl-2-oxopentanoate + NADPH + H+ (R05068, EC 1.1.1.86). Catalysed by ketol-acid reductoisomerase: ilvC.
9. (R)-2,3-Dihydroxy-3-methylpentanoate <=> (S)-3-Methyl-2-oxopentanoic acid. (R)-2,3-Dihydroxy-3-methylpentanoate <=> (S)-3-Methyl-2-oxopentanoic acid + H2O (R05070, EC 4.2.1.9). Catalysed by dihydroxy-acid dehydratase: ilvD.
10. (S)-3-Methyl-2-oxopentanoic acid <=> L-Isoleucine. Reaction R02199.

De novo purine biosynthesis, PRPP + glutamine => IMP (module M00048, complete in this genome):
1. 5-Phospho-alpha-D-ribose 1-diphosphate + L-Glutamine <=> 5-Phosphoribosylamine. 5-Phosphoribosylamine + Diphosphate + L-Glutamate <=> L-Glutamine + 5-Phospho-alpha-D-ribose 1-diphosphate + H2O (R01072, EC 2.4.2.14). Catalysed by amidophosphoribosyltransferase: purF (LG409_09890).
2. 5-Phosphoribosylamine <=> 5'-Phosphoribosylglycinamide. ATP + 5-Phosphoribosylamine + Glycine <=> ADP + Orthophosphate + 5'-Phosphoribosylglycinamide (R04144, EC 6.3.4.13). Catalysed by phosphoribosylamine---glycine ligase: purD (LG409_05635).
3. 5'-Phosphoribosylglycinamide <=> 5'-Phosphoribosyl-N-formylglycinamide. 10-Formyltetrahydrofolate + 5'-Phosphoribosylglycinamide <=> Tetrahydrofolate + 5'-Phosphoribosyl-N-formylglycinamide (R04325, EC 2.1.2.2). Catalysed by phosphoribosylglycinamide formyltransferase 1: purN (LG409_09825).
4. 5'-Phosphoribosyl-N-formylglycinamide <=> 2-(Formamido)-N1-(5'-phosphoribosyl)acetamidine. ATP + 5'-Phosphoribosyl-N-formylglycinamide + L-Glutamine + H2O <=> ADP + Orthophosphate + 2-(Formamido)-N1-(5'-phosphoribosyl)acetamidine + L-Glutamate (R04463, EC 6.3.5.3). Catalysed by phosphoribosylformylglycinamidine synthase: purL (LG409_03205).
5. 2-(Formamido)-N1-(5'-phosphoribosyl)acetamidine <=> Aminoimidazole ribotide. ATP + 2-(Formamido)-N1-(5'-phosphoribosyl)acetamidine <=> ADP + Orthophosphate + Aminoimidazole ribotide (R04208, EC 6.3.3.1). Catalysed by phosphoribosylformylglycinamidine cyclo-ligase: purM (LG409_09820).
6. Aminoimidazole ribotide <=> 5-Carboxyamino-1-(5-phospho-D-ribosyl)imidazole. Reaction R07404.
7. 5-Carboxyamino-1-(5-phospho-D-ribosyl)imidazole <=> 1-(5-Phospho-D-ribosyl)-5-amino-4-imidazolecarboxylate (R07405, EC 5.4.99.18). Catalysed by 5-(carboxyamino)imidazole ribonucleotide mutase: purE (LG409_05340).
8. 1-(5-Phospho-D-ribosyl)-5-amino-4-imidazolecarboxylate <=> 1-(5'-Phosphoribosyl)-5-amino-4-(N-succinocarboxamide)-imidazole. Reaction R04591.
9. 1-(5'-Phosphoribosyl)-5-amino-4-(N-succinocarboxamide)-imidazole <=> 1-(5'-Phosphoribosyl)-5-amino-4-imidazolecarboxamide. 1-(5'-Phosphoribosyl)-5-amino-4-(N-succinocarboxamide)-imidazole <=> Fumarate + 1-(5'-Phosphoribosyl)-5-amino-4-imidazolecarboxamide (R04559, EC 4.3.2.2). Catalysed by adenylosuccinate lyase: purB (LG409_12710).
10. 1-(5'-Phosphoribosyl)-5-amino-4-imidazolecarboxamide <=> 1-(5'-Phosphoribosyl)-5-formamido-4-imidazolecarboxamide. 10-Formyltetrahydrofolate + 1-(5'-Phosphoribosyl)-5-amino-4-imidazolecarboxamide <=> Tetrahydrofolate + 1-(5'-Phosphoribosyl)-5-formamido-4-imidazolecarboxamide (R04560, EC 2.1.2.3). Catalysed by phosphoribosylaminoimidazolecarboxamide formyltransferase / IMP cyclohydrolase: purH (LG409_08210).
11. 1-(5'-Phosphoribosyl)-5-formamido-4-imidazolecarboxamide <=> IMP. IMP + H2O <=> 1-(5'-Phosphoribosyl)-5-formamido-4-imidazolecarboxamide (R01127, EC 3.5.4.10). Catalysed by phosphoribosylaminoimidazolecarboxamide formyltransferase / IMP cyclohydrolase: purH.

Methylcitrate cycle (module M00982, complete in this genome):
1. Oxaloacetate + Propanoyl-CoA <=> 2-Methylcitrate. 2-Methylcitrate + CoA <=> Propanoyl-CoA + Oxaloacetate + H2O (R00931, EC 2.3.3.5). Catalysed by 2-methylcitrate synthase: prpC (LG409_11440).
2. 2-Methylcitrate <=> 2-Methyl-trans-aconitate. 2-Methylcitrate <=> 2-Methyl-trans-aconitate + H2O (R11263, EC 4.2.1.117). Catalysed by 2-methylcitrate dehydratase (2-methyl-trans-aconitate forming): acnD (LG409_11435).
3. 2-Methyl-trans-aconitate <=> (Z)-But-2-ene-1,2,3-tricarboxylate (R11264, EC 5.3.3.-). Catalysed by 2-methylaconitate isomerase: prpF (LG409_11430).
4. (Z)-But-2-ene-1,2,3-tricarboxylate <=> (2S,3R)-3-Hydroxybutane-1,2,3-tricarboxylate. (2S,3R)-3-Hydroxybutane-1,2,3-tricarboxylate <=> (Z)-But-2-ene-1,2,3-tricarboxylate + H2O (R04425, EC 4.2.1.99). Catalysed by aconitate hydratase 2 / 2-methylisocitrate dehydratase: acnB (LG409_09645); aconitate hydratase A / 2-methylisocitrate dehydratase: acnA (LG409_02345).
5. (2S,3R)-3-Hydroxybutane-1,2,3-tricarboxylate <=> Succinate. (2S,3R)-3-Hydroxybutane-1,2,3-tricarboxylate <=> Pyruvate + Succinate (R00409, EC 4.1.3.30). Catalysed by methylisocitrate lyase: prpB (LG409_11445).
6. Succinate <=> Fumarate. Quinone + Succinate <=> Hydroquinone + Fumarate (R02164, EC 1.3.5.1). Catalysed by succinate dehydrogenase flavoprotein subunit: sdhA (LG409_12895); succinate dehydrogenase cytochrome b subunit: sdhC (LG409_12905); succinate dehydrogenase membrane anchor subunit: sdhD (LG409_12900); succinate dehydrogenase flavoprotein subunit: frdA (LG409_16435).
7. Fumarate <=> (S)-Malate. (S)-Malate <=> Fumarate + H2O (R01082, EC 4.2.1.2). Catalysed by fumarate hydratase, class I: LG409_08690.
8. (S)-Malate <=> Oxaloacetate. (S)-Malate + NAD+ <=> Oxaloacetate + NADH + H+ (R00342, EC 1.1.1.37). Catalysed by malate dehydrogenase: LG409_06000. Alternatively: (S)-Malate + Quinone <=> Oxaloacetate + Hydroquinone (R00361, EC 1.1.5.4). Catalysed by malate dehydrogenase (quinone): mqo (LG409_05085).

Deoxyribonucleotide biosynthesis, ADP/GDP/CDP/UDP => dATP/dGTP/dCTP/dUTP (module M00053, complete in this genome):
1. ADP <=> dADP. dADP + Thioredoxin disulfide + H2O <=> Thioredoxin + ADP (R02017, EC 1.17.4.1). Catalysed by ribonucleoside-diphosphate reductase alpha chain: nrdE (LG409_07430); ribonucleoside-diphosphate reductase beta chain: nrdF (LG409_07435).
2. dADP <=> dATP. ATP + dADP <=> ADP + dATP (R01137, EC 2.7.4.6). Catalysed by nucleoside-diphosphate kinase: ndk (LG409_14925).
3. New starting compound: GDP <=> dGDP. dGDP + Thioredoxin disulfide + H2O <=> GDP + Thioredoxin (R02019, EC 1.17.4.1). Catalysed by ribonucleoside-diphosphate reductase alpha chain: nrdE; ribonucleoside-diphosphate reductase beta chain: nrdF.
4. dGDP <=> dGTP. ATP + dGDP <=> ADP + dGTP (R01857, EC 2.7.4.6). Catalysed by nucleoside-diphosphate kinase: ndk.
5. New starting compound: CDP <=> dCDP. dCDP + Thioredoxin disulfide + H2O <=> Thioredoxin + CDP (R02024, EC 1.17.4.1). Catalysed by ribonucleoside-diphosphate reductase alpha chain: nrdE; ribonucleoside-diphosphate reductase beta chain: nrdF.
6. dCDP <=> dCTP. ATP + dCDP <=> ADP + dCTP (R02326, EC 2.7.4.6). Catalysed by nucleoside-diphosphate kinase: ndk.
7. New starting compound: UDP <=> dUDP. dUDP + Thioredoxin disulfide + H2O <=> Thioredoxin + UDP (R02018, EC 1.17.4.1). Catalysed by ribonucleoside-diphosphate reductase alpha chain: nrdE; ribonucleoside-diphosphate reductase beta chain: nrdF.
8. dUDP <=> dUTP. ATP + dUDP <=> ADP + dUTP (R02331, EC 2.7.4.6). Catalysed by nucleoside-diphosphate kinase: ndk.

Glycolysis (Embden-Meyerhof pathway), glucose => pyruvate (module M00001, complete in this genome):
1. alpha-D-Glucose <=> alpha-D-Glucose 6-phosphate. ATP + alpha-D-Glucose <=> ADP + alpha-D-Glucose 6-phosphate (R01786, EC 2.7.1.2). Catalysed by glucokinase: glk (LG409_10630).
2. alpha-D-Glucose 6-phosphate <=> D-Fructose 6-phosphate (R13199, EC 5.3.1.9). Catalysed by glucose-6-phosphate isomerase: pgi (LG409_06285), pgi (LG409_06580), pgi (LG409_10800).
3. D-Fructose 6-phosphate <=> D-Fructose 1,6-bisphosphate. Reaction R00756 or R05805.
4. D-Fructose 1,6-bisphosphate <=> Glycerone phosphate + D-Glyceraldehyde 3-phosphate (R01068, EC 4.1.2.13). Catalysed by fructose-bisphosphate aldolase, class II: fba (LG409_00285).
5. Glycerone phosphate <=> D-Glyceraldehyde 3-phosphate. D-Glyceraldehyde 3-phosphate <=> Glycerone phosphate (R01015, EC 5.3.1.1). Catalysed by triosephosphate isomerase (TIM): tpiA (LG409_01740).
6. D-Glyceraldehyde 3-phosphate <=> 3-Phospho-D-glyceroyl phosphate. D-Glyceraldehyde 3-phosphate + Orthophosphate + NAD+ <=> 3-Phospho-D-glyceroyl phosphate + NADH + H+ (R01061, EC 1.2.1.12). Catalysed by glyceraldehyde 3-phosphate dehydrogenase (phosphorylating): gap (LG409_10765).
7. 3-Phospho-D-glyceroyl phosphate <=> 3-Phospho-D-glycerate. Reaction R01512.
8. 3-Phospho-D-glycerate <=> 2-Phospho-D-glycerate. 2-Phospho-D-glycerate <=> 3-Phospho-D-glycerate (R01518, EC 5.4.2.12). Catalysed by 2,3-bisphosphoglycerate-independent phosphoglycerate mutase: gpmI (LG409_00195).
9. 2-Phospho-D-glycerate <=> Phosphoenolpyruvate. 2-Phospho-D-glycerate <=> Phosphoenolpyruvate + H2O (R00658, EC 4.2.1.11). Catalysed by enolase 1/2/3: eno (LG409_14495).
10. Phosphoenolpyruvate <=> Pyruvate. ATP + Pyruvate <=> ADP + Phosphoenolpyruvate (R00200, EC 2.7.1.40). Catalysed by pyruvate kinase: pyk (LG409_03675), pyk (LG409_10770).

Lysine biosynthesis, succinyl-DAP pathway, aspartate => lysine (module M00016, complete in this genome):
1. L-Aspartate <=> 4-Phospho-L-aspartate. Reaction R00480.
2. 4-Phospho-L-aspartate <=> L-Aspartate 4-semialdehyde. L-Aspartate 4-semialdehyde + Orthophosphate + NADP+ <=> 4-Phospho-L-aspartate + NADPH + H+ (R02291, EC 1.2.1.11). Catalysed by aspartate-semialdehyde dehydrogenase: asd (LG409_09940).
3. L-Aspartate 4-semialdehyde <=> (2S,4S)-4-Hydroxy-2,3,4,5-tetrahydrodipicolinate. L-Aspartate 4-semialdehyde + Pyruvate <=> (2S,4S)-4-Hydroxy-2,3,4,5-tetrahydrodipicolinate + H2O (R10147, EC 4.3.3.7). Catalysed by 4-hydroxy-tetrahydrodipicolinate synthase: dapA (LG409_06700).
4. (2S,4S)-4-Hydroxy-2,3,4,5-tetrahydrodipicolinate <=> 2,3,4,5-Tetrahydrodipicolinate. 2,3,4,5-Tetrahydrodipicolinate + NAD+ + H2O <=> (2S,4S)-4-Hydroxy-2,3,4,5-tetrahydrodipicolinate + NADH + H+ (R04198, EC 1.17.1.8). Catalysed by 4-hydroxy-tetrahydrodipicolinate reductase: dapB (LG409_01695). Alternatively: 2,3,4,5-Tetrahydrodipicolinate + NADP+ + H2O <=> (2S,4S)-4-Hydroxy-2,3,4,5-tetrahydrodipicolinate + NADPH + H+ (R04199, EC 1.17.1.8). Catalysed by 4-hydroxy-tetrahydrodipicolinate reductase: dapB.
5. 2,3,4,5-Tetrahydrodipicolinate <=> N-Succinyl-2-L-amino-6-oxoheptanedioate. Succinyl-CoA + 2,3,4,5-Tetrahydrodipicolinate + H2O <=> CoA + N-Succinyl-2-L-amino-6-oxoheptanedioate (R04365, EC 2.3.1.117). Catalysed by 2,3,4,5-tetrahydropyridine-2,6-dicarboxylate N-succinyltransferase: dapD (LG409_15650).
6. N-Succinyl-2-L-amino-6-oxoheptanedioate <=> N-Succinyl-LL-2,6-diaminoheptanedioate. N-Succinyl-LL-2,6-diaminoheptanedioate + 2-Oxoglutarate <=> N-Succinyl-2-L-amino-6-oxoheptanedioate + L-Glutamate (R04475, EC 2.6.1.17). Catalysed by acetylornithine/N-succinyldiaminopimelate aminotransferase: LG409_04760; N-succinyldiaminopimelate aminotransferase: dapC (LG409_15640).
7. N-Succinyl-LL-2,6-diaminoheptanedioate <=> LL-2,6-Diaminoheptanedioate. N-Succinyl-LL-2,6-diaminoheptanedioate + H2O <=> Succinate + LL-2,6-Diaminoheptanedioate (R02734, EC 3.5.1.18). Catalysed by succinyl-diaminopimelate desuccinylase: dapE (LG409_15655).
8. LL-2,6-Diaminoheptanedioate <=> meso-2,6-Diaminoheptanedioate (R02735, EC 5.1.1.7). Catalysed by diaminopimelate epimerase: dapF (LG409_17955).
9. meso-2,6-Diaminoheptanedioate <=> L-Lysine. Reaction R00451.

Ubiquinone biosynthesis, prokaryotes, chorismate (+ polyprenyl-PP) => ubiquinol (module M00117, complete in this genome):
1. Chorismate <=> 4-Hydroxybenzoate. Reaction R01302.
2. 4-Hydroxybenzoate + all-trans-Polyprenyl diphosphate <=> 4-Hydroxy-3-polyprenylbenzoate. all-trans-Polyprenyl diphosphate + 4-Hydroxybenzoate <=> 4-Hydroxy-3-polyprenylbenzoate + Diphosphate (R05000, EC 2.5.1.39). Catalysed by 4-hydroxybenzoate polyprenyltransferase: ubiA (LG409_18085).
3. 4-Hydroxy-3-polyprenylbenzoate <=> 2-Polyprenylphenol. 2-Polyprenylphenol + CO2 <=> 4-Hydroxy-3-polyprenylbenzoate (R04985, EC 4.1.1.98). Catalysed by 4-hydroxy-3-polyprenylbenzoate decarboxylase: ubiD (LG409_15525).
4. 2-Polyprenylphenol <=> 2-Polyprenyl-6-hydroxyphenol. Reaction R08768.
5. 2-Polyprenyl-6-hydroxyphenol <=> 2-Polyprenyl-6-methoxyphenol. 2-Polyprenyl-6-hydroxyphenol + S-Adenosyl-L-methionine <=> 2-Polyprenyl-6-methoxyphenol + S-Adenosyl-L-homocysteine (R08769, EC 2.1.1.222). Catalysed by 2-polyprenyl-6-hydroxyphenyl methylase / 3-demethylubiquinone-9 3-methyltransferase: ubiG (LG409_08790).
6. 2-Polyprenyl-6-methoxyphenol <=> 2-Methoxy-6-all-trans-polyprenyl-1,4-benzoquinol. 2-Polyprenyl-6-methoxyphenol + Oxygen <=> 2-Methoxy-6-all-trans-polyprenyl-1,4-benzoquinol + H2O (R12658, EC 1.14.13.-). Catalysed by 2-octaprenyl-6-methoxyphenol hydroxylase: ubiH (LG409_00175).
7. 2-Methoxy-6-all-trans-polyprenyl-1,4-benzoquinol <=> 5-Methoxy-2-methyl-3-(all-trans-polyprenyl)benzene-1,4-diol. S-Adenosyl-L-methionine + 2-Methoxy-6-all-trans-polyprenyl-1,4-benzoquinol <=> S-Adenosyl-L-homocysteine + 5-Methoxy-2-methyl-3-(all-trans-polyprenyl)benzene-1,4-diol (R09737, EC 2.1.1.201). Catalysed by demethylmenaquinone methyltransferase / 2-methoxy-6-polyprenyl-1,4-benzoquinol methylase: ubiE (LG409_03145).
8. 5-Methoxy-2-methyl-3-(all-trans-polyprenyl)benzene-1,4-diol <=> 3-Demethylubiquinol. 5-Methoxy-2-methyl-3-(all-trans-polyprenyl)benzene-1,4-diol + Reduced acceptor + Oxygen <=> 3-Demethylubiquinol + Acceptor + H2O (R12067, EC 1.14.99.60). Catalysed by 3-demethoxyubiquinol 3-hydroxylase: LG409_14655.
9. 3-Demethylubiquinol <=> Ubiquinol. S-Adenosyl-L-methionine + 3-Demethylubiquinol <=> S-Adenosyl-L-homocysteine + Ubiquinol (R12657, EC 2.1.1.64). Catalysed by 2-polyprenyl-6-hydroxyphenyl methylase / 3-demethylubiquinone-9 3-methyltransferase: ubiG.

Cobalamin biosynthesis, cobyrinate a,c-diamide => cobalamin (module M00122, complete in this genome):
1. Cob(II)yrinate a,c diamide <=> Adenosyl cobyrinate a,c diamide. 2 ATP + 2 Cob(II)yrinate a,c diamide + [Reduced NADPH---hemoprotein reductase] <=> 2 Triphosphate + 2 Adenosyl cobyrinate a,c diamide + [Oxidized NADPH---hemoprotein reductase] (R12184, EC 2.5.1.17). Catalysed by cob(I)alamin adenosyltransferase: cobO (LG409_06825), cobO (LG409_10540).
